One subsystem of 76857.9 (emmamglass/Bacterial_Pathogens_GENRE_Database), a genome-scale metabolic model of Fusobacterium polymorphum: 16 reactions and 11 genes.
The model file names no subsystems; reactions are grouped by the subsystem or pathway that their identifiers have in BiGG, VMH, KEGG or MetaCyc, so a group may be only a fragment of its pathway.
Gene identifiers with a prefix, such as fnc:HMPREF0946_00367, appear to be sequence matches in KEGG and can belong to other species.

1. 5-Formyltetrahydrofolate Cyclo-Ligase, EC 6.3.3.2
   ATP + 5-Formyltetrahydrofolate => 5-10-Methenyltetrahydrofolate + ADP + Phosphate  (cytosol)
   Genes: fnc:HMPREF0946_00367

2. N2-Formyl-N1-(5-phospho-D-ribosyl)glycinamide formyltransferase, EC 2.1.2.2
   N-Formyl-GAR + 2 H+ + Tetrahydrofolate <=> GAR + H2O + 5-10-Methenyltetrahydrofolate  (cytosol)
   Genes: fpei:C4N17_03770

3. 5-Formiminotetrahydrofolate ammonia-lyase (cyclizing), EC 4.3.1.4
   2 H+ + 5-Formiminotetrahydrofolate <=> NH3 + 5-10-Methenyltetrahydrofolate  (cytosol)
   Genes: acf:AciM339_1462

4. Methenyltetrahydrofolate Cyclohydrolase, EC 3.5.4.9
   H+ + 10-Formyltetrahydrofolate <=> H2O + 5-10-Methenyltetrahydrofolate  (cytosol)
   Genes: fne:FSDG_01731

5. Methylenetetrahydrofolate Dehydrogenase (Nadp+), EC 1.5.1.5
   NADPH + 5-10-Methenyltetrahydrofolate <=> NADP + 5-10-Methylenetetrahydrofolate  (cytosol)
   Genes: fne:FSDG_01731

6. 5-Methyltetrahydrofolate:Nad+ Oxidoreductase, EC 1.5.1.20
   5-10-Methylenetetrahydrofolate + NADH + H+ <=> NAD + 5-Methyltetrahydrofolate  (cytosol)
   Genes: fpei:C4N17_03460

7. 5,10-methylenetetrahydrofolate reductase (FADH)-(NADP), EC 1.5.1.20
   NADPH + H+ + 5-10-Methylenetetrahydrofolate <=> NADP + 5-Methyltetrahydrofolate  (cytosol)
   Genes: fpei:C4N17_03460

8. 5-Formyltetrahydrofolate:L-glutamate N-formiminotransferase, EC 2.1.2.5
   L-Glutamate + 5-Formyltetrahydrofolate => N-Formyl-L-glutamate + H+ + Tetrahydrofolate  (cytosol)
   Genes: fpei:C4N17_03035 or acf:AciM339_1462

9. 10-Formyltetrahydrofolate:L-methionyl-tRNA N-formyltransferase, EC 2.1.2.9
   L-Methionyl-tRNA + 10-Formyltetrahydrofolate <=> N-Formylmethionyl-tRNA + H+ + Tetrahydrofolate  (cytosol)
   Genes: srb:P148_SR1C001G0826 or fhw:RN87_04260 or tmr:Tmar_0918

10. 5,6,7,8-Tetrahydrofolate:Nadp+ Oxidoreductase, EC 1.5.1.3
   Folate + 2 NADPH + 2 H+ <=> 2 NADP + Tetrahydrofolate  (cytosol)
   Genes: fhw:RN87_10960

11. 5,6,7,8-tetrahydrofolate:NADP+ oxidoreductase, EC 1.5.1.3
   NADP + Tetrahydrofolate <=> NADPH + H+ + Dihydrofolate  (cytosol)
   Genes: fhw:RN87_10960

12. Dihydrofolate:NAD+ oxidoreductase, EC 1.5.1.3
   Dihydrofolate + NAD <=> NADH + H+ + Folate  (cytosol)
   Genes: fhw:RN87_10960

13. 5,6,7,8-Tetrahydrofolate:NAD+ oxidoreductase, EC 1.5.1.3
   2 NAD + Tetrahydrofolate <=> 2 NADH + 2 H+ + Folate  (cytosol)
   Genes: fhw:RN87_10960

14. Dihydrofolate:NADP+ oxidoreductase, EC 1.5.1.3
   NADP + Dihydrofolate <=> NADPH + H+ + Folate  (cytosol)
   Genes: fhw:RN87_10960

15. 5,6,7,8-Tetrahydrofolate:NAD+ oxidoreductase, EC 1.5.1.3
   NADH + H+ + Dihydrofolate <=> NAD + Tetrahydrofolate  (cytosol)
   Genes: fhw:RN87_10960

16. Formate--Tetrahydrofolate Ligase, EC 6.3.4.3
   ATP + Formate + Tetrahydrofolate <=> ADP + Phosphate + 10-Formyltetrahydrofolate  (cytosol)
   Genes: fhw:RN87_01830

Genes: fnc:HMPREF0946_00367, fpei:C4N17_03770, srb:P148_SR1C001G0826, fhw:RN87_04260, tmr:Tmar_0918, fpei:C4N17_03035, acf:AciM339_1462, fpei:C4N17_03460, fhw:RN87_10960, fhw:RN87_01830, fne:FSDG_01731

Subsystem: One carbon pool by folate